Glucosinolate biosynthesis in Aggregatibacter actinomycetemcomitans ANH9381
Subsystem of Path2Models BMID000000140347, a genome-scale metabolic model of Aggregatibacter actinomycetemcomitans ANH9381. It holds 3 reactions and 3 genes.
The model assigns no subsystems; reactions are grouped by the KEGG pathway of their KEGG reaction, so a group may be only a fragment of its pathway. Arrows are two-way because the pipeline did not curate directions.

reaction | equation | compartment | EC | gene rule | PMID
L-Valine:2-oxoglutarate aminotransferase | 3-methyl-2-oxobutanoate + L-glutamate <=> L-valine zwitterion + 2-oxoglutarate | intracellular | 2.6.1.42, 2.6.1.6 | ANH9381_1431 or ANH9381_0202 or MetaCyc_GHNV_1385_MONOMER | -
L-Isoleucine:2-oxoglutarate aminotransferase | 2-oxoglutarate + L-isoleucine zwitterion <=> (S)-3-methyl-2-oxovalerate + L-glutamate | intracellular | 2.6.1.42, 2.6.1.67 | ANH9381_1431 or MetaCyc_GHNV_1385_MONOMER | -
L-Leucine:2-oxoglutarate aminotransferase | 4-methyl-2-oxopentanoate + L-glutamate <=> L-leucine zwitterion + 2-oxoglutarate | intracellular | 2.6.1.42, 2.6.1.6, 2.6.1.67 | ANH9381_1431 or MetaCyc_GHNV_1385_MONOMER | -